Cardiolipin Biosynthesis CL(20:4(5Z,8Z,11Z,14Z)/14:0/20:2(11Z,14Z)/20:2(11Z,14Z)) (SMP0229264)

Organism: Homo sapiens
Category: Metabolite Pathway / Metabolic

Reactions among these elements
1. Dihydroxyacetone phosphate + NADH => Glycerol 3-phosphate + NAD; catalyst: Glycerol-3-phosphate dehydrogenase [NAD(+)], cytoplasmic (GPD1)
2. Arachidonyl-CoA + Glycerol 3-phosphate => Coenzyme A + LysoPA(20:4(5Z,8Z,11Z,14Z)/0:0); catalyst: Glycerol-3-phosphate acyltransferase (GPAM)

Proteins
Glycerol-3-phosphate dehydrogenase [NAD(+)], cytoplasmic (GPD1, P21695); 1-Acyl-sn-glycerol-3-phosphate acyltransferase epsilon (AGPAT5, Q9NUQ2); Phosphatidate cytidylyltransferase 2 (CDS2, O95674); CDP-diacylglycerol--glycerol-3-phosphate 3-phosphatidyltransferase, mitochondrial (PGS1, Q32NB8); Phosphatidylglycerophosphatase and protein-tyrosine phosphatase 1 (PTPMT1, Q8WUK0); Cardiolipin synthase (CRLS1, Q9UJA2); Glycerol-3-phosphate acyltransferase

Genes in the diagram
GPAM

Metabolites
Arachidonyl-CoA; Coenzyme A; Cytidine monophosphate; Cytidine triphosphate; Dihydroxyacetone phosphate; Glycerol 3-phosphate; Hydrogen Ion; LysoPA(20:4(5Z,8Z,11Z,14Z)/0:0); NAD; NADH; PA(20:4(5Z,8Z,11Z,14Z)/14:0); PG(16:0/16:0); Phosphate; Pyrophosphate; Tetradecanoyl-CoA ; Water

Summary
Cardiolipin (CL) is an important component of the inner mitochondrial membrane where it constitutes about 20% of the total lipid composition. It is essential for the optimal function of numerous enzymes that are involved in mitochondrial energy metabolism (Wikipedia). Cardiolipin biosynthesis occurs mainly in the mitochondria, but there also exists an alternative synthesis route for CDP-diacylglycerol that takes place in the endoplasmic reticulum. This second route may supplement this pathway. All membrane-localized enzymes are coloured dark green in the image. First, dihydroxyacetone phosphate (or glycerone phosphate) from glycolysis is used by the cytosolic enzyme glycerol-3-phosphate dehydrogenase [NAD(+)] to synthesize sn-glycerol 3-phosphate. Second, the mitochondrial outer membrane enzyme glycerol-3-phosphate acyltransferase esterifies an acyl-group to the sn-1 position of sn-glycerol 3-phosphate to form 1-acyl-sn-glycerol 3-phosphate (lysophosphatidic acid or LPA). Third, the enzyme 1-acyl-sn-glycerol-3-phosphate acyltransferase converts LPA into phosphatidic acid (PA or 1,2-diacyl-sn-glycerol 3-phosphate) by esterifying an acyl-group to the sn-2 position of the glycerol backbone. PA is then transferred to the inner mitochondrial membrane to continue cardiolipin synthesis. Fourth, magnesium-dependent phosphatidate cytidylyltransferase catalyzes the conversion of PA into CDP-diacylglycerol. Fifth, CDP-diacylglycerol--glycerol-3-phosphate 3-phosphatidyltransferase synthesizes phosphatidylglycerophosphate (PGP). Sixth, phosphatidylglycerophosphatase and protein-tyrosine phosphatase dephosphorylates PGP to form phosphatidylglycerol (PG). Last, cardiolipin synthase catalyzes the synthesis of cardiolipin by transferring a phosphatidyl group from a second CDP-diacylglycerol to PG. It requires a divalent metal cation cofactor.

References
PMID 16678169, PMID 21173190, PMID 22409430, PMID 18238778, PMID 24549054, PMID 7772607, PMID 14702039, PMID 17974005